One subsystem of AGORA2 Staphylococcus epidermidis BCM HMP0060, a genome-scale metabolic model of Staphylococcus epidermidis BCM HMP0060, version 2.01: 14 reactions and 20 genes.

1. ATP phosphoribosyltransferase, EC 2.4.2.17
   ATP + 5-Phospho-alpha-D-ribose 1-diphosphate -> Diphosphate + 1-(5-Phosphoribosyl)-ATP  (cytosol)
   Genes: 525374.3.181_2.peg or 525374.3.182_1.peg
   MetaNetX MNXR68424

2. phosphoribosyl-ATP pyrophosphatase, EC 3.6.1.31
   Water + 1-(5-Phosphoribosyl)-ATP -> proton + Diphosphate + 1-(5-Phosphoribosyl)-AMP  (cytosol)
   Genes: 525374.3.188_5_4.peg
   MetaNetX MNXR4426

3. phosphoribosyl-AMP cyclohydrolase, EC 3.5.4.19
   Water + 1-(5-Phosphoribosyl)-AMP -> 1-(5-Phosphoribosyl)-5-[(5-phosphoribosylamino)methylideneamino]imidazole-4-carboxamide  (cytosol)
   Genes: 525374.3.188_5_4.peg
   MetaNetX MNXR4424

4. 1-(5-phosphoribosyl)-5-[(5-phosphoribosylamino)methylideneamino)imidazole-4-carboxamide isomerase, EC 5.3.1.16
   1-(5-Phosphoribosyl)-5-[(5-phosphoribosylamino)methylideneamino]imidazole-4-carboxamide <-> 5-[(5-phospho-1-deoxyribulos-1-ylamino)methylideneamino]-1-(5-phosphoribosyl)imidazole-4-carboxamide  (cytosol)
   Genes: 525374.3.186_6.peg
   MetaNetX MNXR4439

5. Imidazole-glycerol-3-phosphate synthase, EC 2.4.2.-
   L-glutamine + 5-[(5-phospho-1-deoxyribulos-1-ylamino)methylideneamino]-1-(5-phosphoribosyl)imidazole-4-carboxamide -> 5-Amino-1-(5-Phospho-D-ribosyl)imidazole-4-carboxamide + D-erythro-1-(Imidazol-4-yl)glycerol 3-phosphate + L-glutamate + proton  (cytosol)
   Genes: 525374.3.185_7.peg
   MetaNetX MNXR31741

6. imidazoleglycerol-phosphate dehydratase, EC 4.2.1.19
   D-erythro-1-(Imidazol-4-yl)glycerol 3-phosphate -> Water + 3-(Imidazol-4-yl)-2-oxopropyl phosphate  (cytosol)
   Genes: 525374.3.184_8.peg
   MetaNetX MNXR3090

7. Histidinol-phosphate aminotransferase (EC 2.6.1.9)
   2-Oxoglutarate + L-Histidinol phosphate <-> L-glutamate + 3-(Imidazol-4-yl)-2-oxopropyl phosphate  (cytosol)
   Genes: 525374.3.1979_9.peg
   MetaNetX MNXR31722

8. formimidoylglutamase, EC 3.5.3.8
   N-Formimidoyl-L-glutamate + Water + proton -> Formamide + L-glutamate  (cytosol)
   Genes: HMPREF0789_RS08580 or HMPREF0789_RS05120
   MetaNetX MNXR33152

9. histidinol dehydrogenase, EC 1.1.1.23
   Water + L-Histidinol + 2 Nicotinamide adenine dinucleotide -> 3 proton + L-histidine + 2 Nicotinamide adenine dinucleotide - reduced  (cytosol)
   Genes: 525374.3.183_15.peg
   MetaNetX MNXR2968

10. L-histidinol:NAD+ oxidoreductase
   L-Histidinol + Nicotinamide adenine dinucleotide <-> proton + L-Histidinal + Nicotinamide adenine dinucleotide - reduced  (cytosol)
   Genes: (HMPREF0789_RS10210 or hisD) or (HMPREF0789_RS10210 or hisD)
   MetaNetX MNXR58251

11. L-histidinal:NAD+ oxidoreductase
   Water + L-Histidinal + Nicotinamide adenine dinucleotide -> 2 proton + L-histidine + Nicotinamide adenine dinucleotide - reduced  (cytosol)
   Genes: (HMPREF0789_RS10210 or hisD) or (HMPREF0789_RS10210 or hisD)
   MetaNetX MNXR59227

12. Imidazole Acetaldeyde Dehydrogenase, EC 1.2.1.3
   Water + imidazole-4-acetaldehyde + Nicotinamide adenine dinucleotide -> 2 proton + imidazol-4-ylacetate + Nicotinamide adenine dinucleotide - reduced  (cytosol)
   Genes: aldA or EQW00_RS04095 or HMPREF0789_RS00850 or HMPREF0789_RS01435 or EQW00_RS04705 or EQW00_RS02325
   Rhea 31062; KEGG R04065; MetaNetX MNXR95745

13. iad[c] amidohydrolase, EC 3.5.1.4
   Water + Indole-3-acetamide -> indole-3-acetate + Ammonium  (cytosol)
   Genes: HMPREF0789_RS01535
   MetaNetX MNXR81679

14. N-Formyl-L-aspartate amidohydrolase
   Water + N-Formyl-L-aspartate <-> L-aspartate + Formate  (cytosol)
   Genes: HMPREF0789_RS01425

Subsystem: Histidine metabolism